Pathway: Microbial metabolism in diverse environments - Corynebacterium auris
KEGG pathway caui01120
Organism: Corynebacterium auris (Prokaryotes > Bacteria > Actinomycetota > Corynebacterium)
Projected from a reference pathway through KEGG orthologs, so not all of it need apply to this organism.
Only part of this genome's gene assignments is listed here.
Class: Pathway map

Pentose phosphate pathway (Pentose phosphate cycle) (module M00004, complete in this genome)
(1) beta-D-Glucose 6-phosphate <=> D-Glucono-1,5-lactone 6-phosphate. beta-D-Glucose 6-phosphate + NADP+ <=> D-Glucono-1,5-lactone 6-phosphate + NADPH + H+ (R02736, EC 1.1.1.363, 1.1.1.49). Catalysed by glucose-6-phosphate 1-dehydrogenase: zwf (CAURIS_05975). Alternatively: beta-D-Glucose 6-phosphate + NAD+ <=> D-Glucono-1,5-lactone 6-phosphate + NADH + H+ (R10907, EC 1.1.1.363). Catalysed by glucose-6-phosphate 1-dehydrogenase: zwf.
(2) D-Glucono-1,5-lactone 6-phosphate <=> 6-Phospho-D-gluconate. D-Glucono-1,5-lactone 6-phosphate + H2O <=> 6-Phospho-D-gluconate (R02035, EC 3.1.1.31). Catalysed by 6-phosphogluconolactonase: pgl (CAURIS_05985).
(3) 6-Phospho-D-gluconate <=> D-Ribulose 5-phosphate. 6-Phospho-D-gluconate + NADP+ <=> D-Ribulose 5-phosphate + CO2 + NADPH + H+ (R01528, EC 1.1.1.44). Catalysed by 6-phosphogluconate dehydrogenase: gndA (CAURIS_05595). Alternatively: 6-Phospho-D-gluconate + NAD+ <=> D-Ribulose 5-phosphate + CO2 + NADH + H+ (R10221, EC 1.1.1.343). Catalysed by 6-phosphogluconate dehydrogenase: gndA.
(4) D-Ribulose 5-phosphate <=> D-Xylulose 5-phosphate (R01529, EC 5.1.3.1). Catalysed by ribulose-phosphate 3-epimerase: rpe (CAURIS_06130).
(5) From the product of step 3: D-Ribulose 5-phosphate <=> D-Ribose 5-phosphate. D-Ribose 5-phosphate <=> D-Ribulose 5-phosphate (R01056, EC 5.3.1.6). Catalysed by ribose 5-phosphate isomerase B: rpiB (CAURIS_08730).
(6) D-Ribose 5-phosphate + D-Xylulose 5-phosphate <=> Sedoheptulose 7-phosphate + D-Glyceraldehyde 3-phosphate. Sedoheptulose 7-phosphate + D-Glyceraldehyde 3-phosphate <=> D-Ribose 5-phosphate + D-Xylulose 5-phosphate (R01641, EC 2.2.1.1). Catalysed by transketolase: tkt (CAURIS_05965).
(7) Sedoheptulose 7-phosphate + D-Glyceraldehyde 3-phosphate <=> D-Erythrose 4-phosphate + D-Fructose 6-phosphate (R08575, EC 2.2.1.2). Catalysed by transaldolase: tal (CAURIS_05970).
(8) D-Erythrose 4-phosphate + D-Xylulose 5-phosphate <=> D-Fructose 6-phosphate + D-Glyceraldehyde 3-phosphate. D-Fructose 6-phosphate + D-Glyceraldehyde 3-phosphate <=> D-Erythrose 4-phosphate + D-Xylulose 5-phosphate (R01067, EC 2.2.1.1). Catalysed by transketolase: tkt.
(9) D-Fructose 6-phosphate <=> alpha-D-Glucose 6-phosphate. alpha-D-Glucose 6-phosphate <=> D-Fructose 6-phosphate (R13199, EC 5.3.1.9). Catalysed by glucose-6-phosphate isomerase: pgi (CAURIS_03420).
(10) alpha-D-Glucose 6-phosphate <=> beta-D-Glucose 6-phosphate (R02739, EC 5.3.1.9). Catalysed by glucose-6-phosphate isomerase: pgi.

Methylcitrate cycle (module M00982, complete in this genome)
(1) Oxaloacetate + Propanoyl-CoA <=> 2-Methylcitrate. 2-Methylcitrate + CoA <=> Propanoyl-CoA + Oxaloacetate + H2O (R00931, EC 2.3.3.5). Catalysed by 2-methylcitrate synthase: prpC2 (CAURIS_02600).
(2) 2-Methylcitrate <=> 2-Methyl-trans-aconitate. Reaction R11263.
(3) 2-Methyl-trans-aconitate <=> (Z)-But-2-ene-1,2,3-tricarboxylate. Reaction R11264.
- Alternative to steps 2-3: 2-Methylcitrate <=> (Z)-But-2-ene-1,2,3-tricarboxylate. 2-Methylcitrate <=> (Z)-But-2-ene-1,2,3-tricarboxylate + H2O (R04424, EC 4.2.1.79). Catalysed by 2-methylcitrate dehydratase: prpD (CAURIS_02590).
(4) (Z)-But-2-ene-1,2,3-tricarboxylate <=> (2S,3R)-3-Hydroxybutane-1,2,3-tricarboxylate. (2S,3R)-3-Hydroxybutane-1,2,3-tricarboxylate <=> (Z)-But-2-ene-1,2,3-tricarboxylate + H2O (R04425, EC 4.2.1.99). Catalysed by aconitate hydratase A / 2-methylisocitrate dehydratase: acn (CAURIS_05860).
(5) (2S,3R)-3-Hydroxybutane-1,2,3-tricarboxylate <=> Succinate. (2S,3R)-3-Hydroxybutane-1,2,3-tricarboxylate <=> Pyruvate + Succinate (R00409, EC 4.1.3.30). Catalysed by isocitrate/methylisocitrate lyase: aceA (CAURIS_10985); methylisocitrate lyase: bcpA (CAURIS_02595).
(6) Succinate <=> Fumarate. Quinone + Succinate <=> Hydroquinone + Fumarate (R02164, EC 1.3.5.1). Catalysed by succinate dehydrogenase flavoprotein subunit: frdA (CAURIS_01330); succinate dehydrogenase iron-sulfur subunit: frdB (CAURIS_01335).
(7) Fumarate <=> (S)-Malate. (S)-Malate <=> Fumarate + H2O (R01082, EC 4.2.1.2). Catalysed by fumarate hydratase, class II: fumC (CAURIS_04030).
(8) (S)-Malate <=> Oxaloacetate. (S)-Malate + NAD+ <=> Oxaloacetate + NADH + H+ (R00342, EC 1.1.1.37). Catalysed by malate dehydrogenase: mdh (CAURIS_08605). Alternatively: (S)-Malate + Quinone <=> Oxaloacetate + Hydroquinone (R00361, EC 1.1.5.4). Catalysed by malate dehydrogenase (quinone): mqo (CAURIS_07005).

Phosphate acetyltransferase-acetate kinase pathway, acetyl-CoA => acetate (module M00579, complete in this genome)
(1) Acetyl-CoA <=> Acetyl phosphate. Acetyl-CoA + Orthophosphate <=> CoA + Acetyl phosphate (R00230, EC 2.3.1.8). Catalysed by phosphate acetyltransferase: pta (CAURIS_09955).
(2) Acetyl phosphate <=> Acetate. ATP + Acetate <=> ADP + Acetyl phosphate (R00315, EC 2.7.2.1). Catalysed by acetate kinase: ackA (CAURIS_09950).

Reductive pentose phosphate cycle (Calvin cycle) (module M00165, partly present)
(1) CO2 + D-Ribulose 1,5-bisphosphate <=> 3-Phospho-D-glycerate. Reaction R00024.
(2) 3-Phospho-D-glycerate <=> 3-Phospho-D-glyceroyl phosphate. ATP + 3-Phospho-D-glycerate <=> ADP + 3-Phospho-D-glyceroyl phosphate (R01512, EC 2.7.2.3). Catalysed by phosphoglycerate kinase: pgk (CAURIS_06075).
(3) 3-Phospho-D-glyceroyl phosphate <=> D-Glyceraldehyde 3-phosphate. D-Glyceraldehyde 3-phosphate + Orthophosphate + NAD+ <=> 3-Phospho-D-glyceroyl phosphate + NADH + H+ (R01061, EC 1.2.1.12). Catalysed by glyceraldehyde 3-phosphate dehydrogenase (phosphorylating): gap1 (CAURIS_03745), gap2 (CAURIS_06080).
(4) D-Glyceraldehyde 3-phosphate <=> Glycerone phosphate (R01015, EC 5.3.1.1). Catalysed by triosephosphate isomerase (TIM): tpiA (CAURIS_06070).
(5) D-Glyceraldehyde 3-phosphate + Glycerone phosphate <=> D-Fructose 1,6-bisphosphate. D-Fructose 1,6-bisphosphate <=> Glycerone phosphate + D-Glyceraldehyde 3-phosphate (R01068, EC 4.1.2.13). Catalysed by fructose-bisphosphate aldolase, class II: fba (CAURIS_09990).
(6) D-Fructose 1,6-bisphosphate <=> D-Fructose 6-phosphate. D-Fructose 1,6-bisphosphate + H2O <=> D-Fructose 6-phosphate + Orthophosphate (R00762, EC 3.1.3.11). Catalysed by fructose-1,6-bisphosphatase II: glpX (CAURIS_04035).
(7) D-Fructose 6-phosphate + D-Glyceraldehyde 3-phosphate <=> D-Erythrose 4-phosphate + D-Xylulose 5-phosphate. Reaction R01067 (tkt), as in step 8 of module M00004.
(8) D-Erythrose 4-phosphate + Glycerone phosphate <=> Sedoheptulose 1,7-bisphosphate. Sedoheptulose 1,7-bisphosphate <=> Glycerone phosphate + D-Erythrose 4-phosphate (R01829, EC 4.1.2.13). Catalysed by fructose-bisphosphate aldolase, class II: fba.
(9) From the product of step 7: D-Erythrose 4-phosphate + D-Fructose 6-phosphate <=> Sedoheptulose 7-phosphate + D-Glyceraldehyde 3-phosphate. Reaction R08575 (tal), as in step 7 of module M00004.
(10) From the product of step 8: Sedoheptulose 1,7-bisphosphate <=> Sedoheptulose 7-phosphate. Reaction R01845.
(11) Sedoheptulose 7-phosphate + D-Glyceraldehyde 3-phosphate <=> D-Ribose 5-phosphate + D-Xylulose 5-phosphate. Reaction R01641 (tkt), as in step 6 of module M00004.
(12) D-Ribose 5-phosphate <=> D-Ribulose 5-phosphate. Reaction R01056 (rpiB), as in step 5 of module M00004.
(13) From the product of step 11: D-Xylulose 5-phosphate <=> D-Ribulose 5-phosphate. Reaction R01529 (rpe), as in step 4 of module M00004.
(14) D-Ribulose 5-phosphate <=> D-Ribulose 1,5-bisphosphate. Reaction R01523.

Reductive citrate cycle (Arnon-Buchanan cycle) (module M00173, partly present)
(1) Acetyl-CoA <=> Pyruvate. Reaction R01196 or R10866.
(2) Pyruvate <=> Phosphoenolpyruvate. Reaction R00199 or R00206.
(3) Phosphoenolpyruvate <=> Oxaloacetate. Reaction R00345.
- Alternative to steps 2-3: Pyruvate <=> Oxaloacetate. ATP + Pyruvate + HCO3- <=> ADP + Orthophosphate + Oxaloacetate (R00344, EC 6.4.1.1). Catalysed by pyruvate carboxylase: cfiB (CAURIS_02610).
(4) Oxaloacetate <=> (S)-Malate. Reaction R00342 (mdh), as in step 8 of module M00982.
(5) (S)-Malate <=> Fumarate. Reaction R01082 (fumC), as in step 7 of module M00982.
(6) Fumarate <=> Succinate. Reaction R02164 (frdA, frdB), as in step 6 of module M00982.
(7) Succinate <=> Succinyl-CoA. ATP + Succinate + CoA <=> ADP + Orthophosphate + Succinyl-CoA (R00405, EC 6.2.1.5). Catalysed by succinyl-CoA synthetase alpha subunit: sucD (CAURIS_00445); succinyl-CoA synthetase beta subunit: sucC (CAURIS_00440).
(8) Succinyl-CoA <=> 2-Oxoglutarate. Reaction R01197.
(9) 2-Oxoglutarate <=> Isocitrate. Isocitrate + NADP+ <=> 2-Oxoglutarate + CO2 + NADPH + H+ (R00267, EC 1.1.1.42). Catalysed by isocitrate dehydrogenase: icd (CAURIS_02520).
(10) Isocitrate <=> cis-Aconitate. Isocitrate <=> cis-Aconitate + H2O (R01900, EC 4.2.1.3). Catalysed by aconitate hydratase A / 2-methylisocitrate dehydratase: acn.
(11) cis-Aconitate <=> Citrate. Citrate <=> cis-Aconitate + H2O (R01325, EC 4.2.1.3). Catalysed by aconitate hydratase A / 2-methylisocitrate dehydratase: acn.
(12) Citrate <=> (3S)-Citryl-CoA. Reaction R01322.
(13) (3S)-Citryl-CoA <=> Oxaloacetate + Acetyl-CoA. Reaction R00354.

Ectoine biosynthesis, aspartate => ectoine (module M00033, partly present)
(1) L-Aspartate <=> 4-Phospho-L-aspartate. ATP + L-Aspartate <=> ADP + 4-Phospho-L-aspartate (R00480, EC 2.7.2.4). Catalysed by aspartate kinase: lysC (CAURIS_00835).
(2) 4-Phospho-L-aspartate <=> L-Aspartate 4-semialdehyde. L-Aspartate 4-semialdehyde + Orthophosphate + NADP+ <=> 4-Phospho-L-aspartate + NADPH + H+ (R02291, EC 1.2.1.11). Catalysed by aspartate-semialdehyde dehydrogenase: asd (CAURIS_00840).
(3) L-Aspartate 4-semialdehyde <=> L-2,4-Diaminobutanoate. Reaction R06977.
(4) L-2,4-Diaminobutanoate <=> N(gamma)-Acetyldiaminobutyrate. Reaction R06978.
(5) N(gamma)-Acetyldiaminobutyrate <=> Ectoine. N(gamma)-Acetyldiaminobutyrate <=> H2O + Ectoine (R06979, EC 4.2.1.108). Catalysed by L-ectoine synthase: ectC (CAURIS_11120).

Assimilatory sulfate reduction, sulfate => H2S (module M00176, partly present)
(1) Sulfate <=> Adenylyl sulfate. ATP + Sulfate <=> Diphosphate + Adenylyl sulfate (R00529, EC 2.7.7.4). Catalysed by sulfate adenylyltransferase subunit 1: cysNC (CAURIS_10135); sulfate adenylyltransferase subunit 2: cysD (CAURIS_10140).
(2) Adenylyl sulfate <=> 3'-Phosphoadenylyl sulfate. Reaction R00509.
(3) 3'-Phosphoadenylyl sulfate <=> Sulfite. Thioredoxin + 3'-Phosphoadenylyl sulfate <=> Thioredoxin disulfide + Sulfite + Adenosine 3',5'-bisphosphate (R02021, EC 1.8.4.8). Catalysed by phosphoadenosine phosphosulfate reductase: cysH (CAURIS_10145).
(4) Sulfite <=> Hydrogen sulfide. Hydrogen sulfide + 6 Oxidized ferredoxin + 3 H2O <=> Sulfite + 6 Reduced ferredoxin + 6 H+ (R00859, EC 1.8.7.1). Catalysed by sulfite reductase (ferredoxin): sir (CAURIS_10155).

Further reactions
- Acetyl-CoA <=> Malonyl-CoA. ATP + Acetyl-CoA + HCO3- <=> ADP + Orthophosphate + Malonyl-CoA (R00742, EC 6.4.1.2). Catalysed by acetyl-CoA carboxylase, biotin carboxylase subunit: accC1 (CAURIS_03125); acetyl-CoA carboxylase biotin carboxyl carrier protein: accB (CAURIS_03120); acetyl-CoA/propionyl-CoA/long-chain acyl-CoA carboxylase, biotin carboxylase, biotin carboxyl carrier protein: accA1 (CAURIS_02620), accC2 (CAURIS_03710).
- Propenoyl-CoA <=> Propanoyl-CoA. Propanoyl-CoA + NADP+ <=> Propenoyl-CoA + NADPH + H+ (R00919, EC 1.3.1.-). Catalysed by acrylyl-CoA reductase (NADPH): acuI (CAURIS_11075).
- Propanoyl-CoA <=> (S)-Methylmalonyl-CoA. ATP + Propanoyl-CoA + HCO3- <=> ADP + Orthophosphate + (S)-Methylmalonyl-CoA (R01859, EC 6.4.1.3). Catalysed by acetyl-CoA/propionyl-CoA/long-chain acyl-CoA carboxylase, biotin carboxylase, biotin carboxyl carrier protein: accA1, accC2; propionyl-CoA/long-chain acyl-CoA carboxylase carboxyl transferase subunit: accD1 (CAURIS_02655), accD2 (CAURIS_02695).
- (S)-3-Hydroxybutanoyl-CoA <=> Acetoacetyl-CoA. (S)-3-Hydroxybutanoyl-CoA + NAD+ <=> Acetoacetyl-CoA + NADH + H+ (R01975, EC 1.1.1.35). Catalysed by 3-hydroxyacyl-CoA dehydrogenase: fadN (CAURIS_08580).
- Acetoacetyl-CoA <=> Acetyl-CoA. 2 Acetyl-CoA <=> CoA + Acetoacetyl-CoA (R00238, EC 2.3.1.9). Catalysed by acetyl-CoA C-acetyltransferase: fadI (CAURIS_07745), bktB (CAURIS_08585).
- Oxaloacetate + Acetyl-CoA <=> Citrate. Citrate + CoA <=> Acetyl-CoA + H2O + Oxaloacetate (R00351, EC 2.3.3.1, 2.3.3.5). Catalysed by citrate synthase: gltA2 (CAURIS_03310); 2-methylcitrate synthase: prpC2.
- Isocitrate <=> Oxalosuccinate. Isocitrate + NADP+ <=> Oxalosuccinate + NADPH + H+ (R01899, EC 1.1.1.42). Catalysed by isocitrate dehydrogenase: icd.
- Oxalosuccinate <=> 2-Oxoglutarate. Oxalosuccinate <=> 2-Oxoglutarate + CO2 (R00268, EC 1.1.1.42). Catalysed by isocitrate dehydrogenase: icd.
- 2-Oxoglutarate <=> L-Glutamate. L-Glutamate + NADP+ + H2O <=> 2-Oxoglutarate + Ammonia + NADPH + H+ (R00248, EC 1.4.1.4). Catalysed by glutamate dehydrogenase (NADP+): gdhA (CAURIS_07235).
- 5-Oxopentanoate <=> Glutarate. 5-Oxopentanoate + NAD+ + H2O <=> Glutarate + NADH + H+ (R02401, EC 1.2.1.20). Catalysed by succinate-semialdehyde dehydrogenase / glutarate-semialdehyde dehydrogenase: gabD1 (CAURIS_01795), gabD2 (CAURIS_03145), gabD3 (CAURIS_03855), sad (CAURIS_07995).
- Glutaryl-CoA <=> Crotonoyl-CoA. Glutaryl-CoA + Electron-transferring flavoprotein <=> Crotonoyl-CoA + Reduced electron-transferring flavoprotein + CO2 (R02488, EC 1.3.8.6). Catalysed by glutaryl-CoA dehydrogenase: acdA1 (CAURIS_08170), mmgC1 (CAURIS_08560), acdA2 (CAURIS_08565), mmgC2 (CAURIS_11250).
- Glycine <=> L-Serine. 5,10-Methylenetetrahydrofolate + Glycine + H2O <=> Tetrahydrofolate + L-Serine (R00945, EC 2.1.2.1). Catalysed by glycine hydroxymethyltransferase: glyA1 (CAURIS_03990).
- D-Glycerate <=> 2-Phospho-D-glycerate. D-Glycerate + ATP <=> 2-Phospho-D-glycerate + ADP (R08572, EC 2.7.1.165). Catalysed by glycerate 2-kinase: glxK (CAURIS_07240).
- 2-Phospho-D-glycerate <=> Phosphoenolpyruvate. 2-Phospho-D-glycerate <=> Phosphoenolpyruvate + H2O (R00658, EC 4.2.1.11). Catalysed by enolase 1/2/3: eno (CAURIS_08130).
- (3S)-3-Hydroxyadipyl-CoA <=> 3-Oxoadipyl-CoA. (3S)-3-Hydroxyadipyl-CoA + NAD+ <=> 3-Oxoadipyl-CoA + NADH + H+ (R06941, EC 1.1.1.157). Catalysed by 3-hydroxybutyryl-CoA dehydrogenase: mmgB1 (CAURIS_03020), mmgB2 (CAURIS_03025), mmgB3 (CAURIS_03360), mmgB4 (CAURIS_08150), mmgB5 (CAURIS_10970).
- Formate + Tetrahydrofolate <=> 10-Formyltetrahydrofolate. Tetrahydrofolate + Formate + ATP <=> ADP + Orthophosphate + 10-Formyltetrahydrofolate (R00943, EC 6.3.4.3). Catalysed by formate--tetrahydrofolate ligase: fhs (CAURIS_05750).
- 10-Formyltetrahydrofolate <=> 5,10-Methenyltetrahydrofolate. 5,10-Methenyltetrahydrofolate + H2O <=> 10-Formyltetrahydrofolate + H+ (R01655, EC 3.5.4.9). Catalysed by methylenetetrahydrofolate dehydrogenase (NADP+) / methenyltetrahydrofolate cyclohydrolase: folD (CAURIS_02435).
- 5,10-Methenyltetrahydrofolate <=> 5,10-Methylenetetrahydrofolate. 5,10-Methylenetetrahydrofolate + NADP+ <=> 5,10-Methenyltetrahydrofolate + NADPH (R01220, EC 1.5.1.5). Catalysed by methylenetetrahydrofolate dehydrogenase (NADP+) / methenyltetrahydrofolate cyclohydrolase: folD.
- 5,10-Methylenetetrahydrofolate <=> 5-Methyltetrahydrofolate. 5-Methyltetrahydrofolate + NAD+ <=> 5,10-Methylenetetrahydrofolate + NADH + H+ (R07168, EC 1.5.1.54). Catalysed by methylenetetrahydrofolate reductase (NADH): metF (CAURIS_00120).
- (2R)-3-Sulfolactate <=> 3-Sulfopyruvate. (2R)-3-Sulfolactate + NAD+ <=> 3-Sulfopyruvate + NADH + H+ (R07136, EC 1.1.1.37). Catalysed by malate dehydrogenase: mdh.
- D-Fructose 6-phosphate <=> D-Fructose 1,6-bisphosphate. ATP + D-Fructose 6-phosphate <=> ADP + D-Fructose 1,6-bisphosphate (R00756, EC 2.7.1.11). Catalysed by ATP-dependent phosphofructokinase / diphosphate-dependent phosphofructokinase: pfkA (CAURIS_04780).
- 2-Oxo-2,3-dihydrofuran-5-acetate <=> 3-Oxoadipate. 2-Oxo-2,3-dihydrofuran-5-acetate + H2O <=> 3-Oxoadipate (R02991, EC 3.1.1.24). Catalysed by 3-oxoadipate enol-lactonase: catD (CAURIS_08620).
- Acetaldehyde <=> Acetate. Acetaldehyde + NADP+ + H2O <=> Acetate + NADPH + H+ (R00711, EC 1.2.1.-). Catalysed by aldehyde dehydrogenase: thcA (CAURIS_10105).
- Succinate <=> Succinyl-CoA. Succinyl-CoA + Acetate <=> Acetyl-CoA + Succinate (R10343, EC 2.8.3.18). Catalysed by succinyl-CoA:acetate CoA-transferase: cat1 (CAURIS_09205).
- (S)-Malate <=> Glyoxylate. (S)-Malate + CoA <=> Acetyl-CoA + H2O + Glyoxylate (R00472, EC 2.3.3.9). Catalysed by malate synthase: glcB (CAURIS_10980).
- Pyruvate <=> Phosphoenolpyruvate. ATP + Pyruvate <=> ADP + Phosphoenolpyruvate (R00200, EC 2.7.1.40). Catalysed by pyruvate kinase: pyk (CAURIS_07275).
- Pyruvate <=> Acetyl-CoA. Pyruvate + CoA + NAD+ <=> Acetyl-CoA + CO2 + NADH + H+ (R00209, EC 1.2.1.104). Catalysed by pyruvate dehydrogenase E1 component: aceE (CAURIS_07965); dihydrolipoyl dehydrogenase: lpd (CAURIS_01310); pyruvate dehydrogenase E2 component (dihydrolipoyllysine-residue acetyltransferase): aceF (CAURIS_07710).
- Succinate semialdehyde <=> Succinate. Succinate semialdehyde + NAD+ + H2O <=> Succinate + NADH + H+ (R00713, EC 1.2.1.16). Catalysed by succinate-semialdehyde dehydrogenase / glutarate-semialdehyde dehydrogenase: gabD1, gabD2, gabD3, sad.
- Succinate semialdehyde <=> Succinate. Succinate semialdehyde + NADP+ + H2O <=> Succinate + NADPH + H+ (R00714, EC 1.2.1.16, 1.2.1.79). Catalysed by succinate-semialdehyde dehydrogenase / glutarate-semialdehyde dehydrogenase: gabD1, gabD2, gabD3, sad.
- (S)-3-Hydroxybutanoyl-CoA <=> Acetoacetyl-CoA. (S)-3-Hydroxybutanoyl-CoA + NADP+ <=> Acetoacetyl-CoA + NADPH + H+ (R01976, EC 1.1.1.157). Catalysed by 3-hydroxybutyryl-CoA dehydrogenase: mmgB1, mmgB2, mmgB3, mmgB4, mmgB5.
- Oxaloacetate <=> Phosphoenolpyruvate. GTP + Oxaloacetate <=> GDP + Phosphoenolpyruvate + CO2 (R00431, EC 4.1.1.32). Catalysed by phosphoenolpyruvate carboxykinase (GTP): pckG (CAURIS_10420).
- Oxaloacetate <=> Phosphoenolpyruvate. ITP + Oxaloacetate <=> IDP + Phosphoenolpyruvate + CO2 (R00726, EC 4.1.1.32). Catalysed by phosphoenolpyruvate carboxykinase (GTP): pckG.
- 2-Oxoglutarate <=> Succinyl-CoA. 2-Oxoglutarate + CoA + NAD+ <=> Succinyl-CoA + CO2 + NADH + H+ (R08549, EC 1.2.1.105). Catalysed by dihydrolipoyl dehydrogenase: lpd; multifunctional 2-oxoglutarate metabolism enzyme: odhA (CAURIS_04320).
- L-Glutamate <=> L-Glutamyl-tRNA(Glu). tRNA(Glu) + L-Glutamate + ATP <=> L-Glutamyl-tRNA(Glu) + Diphosphate + AMP (R05578, EC 6.1.1.17). Catalysed by glutamyl-tRNA synthetase: gltX1 (CAURIS_00740), gltX2 (CAURIS_04925).
- L-Glutamyl-tRNA(Glu) <=> (S)-4-Amino-5-oxopentanoate. L-Glutamyl-tRNA(Glu) + NADPH + H+ <=> (S)-4-Amino-5-oxopentanoate + tRNA(Glu) + NADP+ (R04109, EC 1.2.1.70). Catalysed by glutamyl-tRNA reductase: hemA (CAURIS_01470).
- (S)-4-Amino-5-oxopentanoate <=> 5-Aminolevulinate. 5-Aminolevulinate <=> (S)-4-Amino-5-oxopentanoate (R02272, EC 5.4.3.8). Catalysed by glutamate-1-semialdehyde 2,1-aminomutase: hemL2 (CAURIS_01535).
- 5-Aminolevulinate <=> Porphobilinogen. 2 5-Aminolevulinate <=> Porphobilinogen + 2 H2O (R00036, EC 4.2.1.24). Catalysed by porphobilinogen synthase: hemB (CAURIS_01485).
- Porphobilinogen <=> Hydroxymethylbilane. 4 Porphobilinogen + H2O <=> Hydroxymethylbilane + 4 Ammonia (R00084, EC 2.5.1.61). Catalysed by hydroxymethylbilane synthase: hemC (CAURIS_01475).
- Hydroxymethylbilane <=> Uroporphyrinogen III. Hydroxymethylbilane <=> Uroporphyrinogen III + H2O (R03165, EC 4.2.1.75). Catalysed by uroporphyrinogen III methyltransferase / synthase: nasF (CAURIS_01480).
- Uroporphyrinogen III <=> Precorrin 2. 2 S-Adenosyl-L-methionine + Uroporphyrinogen III <=> 2 S-Adenosyl-L-homocysteine + Precorrin 2 (R03194, EC 2.1.1.107). Catalysed by uroporphyrin-III C-methyltransferase: sumT (CAURIS_06995); uroporphyrinogen III methyltransferase / synthase: nasF.
- Isocitrate <=> Glyoxylate. Isocitrate <=> Succinate + Glyoxylate (R00479, EC 4.1.3.1). Catalysed by isocitrate/methylisocitrate lyase: aceA.
- 3-Phospho-D-glycerate <=> 3-Phosphonooxypyruvate. 3-Phospho-D-glycerate + NAD+ <=> 3-Phosphonooxypyruvate + NADH + H+ (R01513, EC 1.1.1.95). Catalysed by D-3-phosphoglycerate dehydrogenase / 2-oxoglutarate reductase: serA (CAURIS_04850).
- D-Fructose 6-phosphate <=> D-Fructose 1,6-bisphosphate. Diphosphate + D-Fructose 6-phosphate <=> Orthophosphate + D-Fructose 1,6-bisphosphate (R00764, EC 2.7.1.90). Catalysed by ATP-dependent phosphofructokinase / diphosphate-dependent phosphofructokinase: pfkA.
- D-Ribose 5-phosphate <=> 5-Phospho-alpha-D-ribose 1-diphosphate. ATP + D-Ribose 5-phosphate <=> AMP + 5-Phospho-alpha-D-ribose 1-diphosphate (R01049, EC 2.7.6.1). Catalysed by ribose-phosphate pyrophosphokinase: prs (CAURIS_03865).
- L-Serine <=> O-Acetyl-L-serine. L-Serine + Acetyl-CoA <=> O-Acetyl-L-serine + CoA (R00586, EC 2.3.1.30). Catalysed by serine O-acetyltransferase: cysE (CAURIS_09130).
- Hydrogen sulfide + O-Acetyl-L-serine <=> Acetate + L-Cysteine. O-Acetyl-L-serine + Hydrogen sulfide <=> L-Cysteine + Acetate (R00897, EC 2.5.1.47). Catalysed by cysteine synthase: cysK1 (CAURIS_09125).
- L-Serine <=> 5,10-Methylenetetrahydromethanopterin. L-Serine + 5,6,7,8-Tetrahydromethanopterin <=> 5,10-Methylenetetrahydromethanopterin + Glycine + H2O (R09099, EC 2.1.2.1). Catalysed by glycine hydroxymethyltransferase: glyA1.
- 2-Phospho-D-glycerate <=> 3-Phospho-D-glycerate (R01518, EC 5.4.2.11). Catalysed by 2,3-bisphosphoglycerate-dependent phosphoglycerate mutase: gpmA (CAURIS_01415).
- alpha-D-Glucose 6-phosphate <=> beta-D-Fructose 6-phosphate (R02740, EC 5.3.1.9). Catalysed by glucose-6-phosphate isomerase: pgi.
- L-Aspartate 4-semialdehyde <=> (2S,4S)-4-Hydroxy-2,3,4,5-tetrahydrodipicolinate. L-Aspartate 4-semialdehyde + Pyruvate <=> (2S,4S)-4-Hydroxy-2,3,4,5-tetrahydrodipicolinate + H2O (R10147, EC 4.3.3.7). Catalysed by 4-hydroxy-tetrahydrodipicolinate synthase: dapA1 (CAURIS_06665), dapA2 (CAURIS_06870).
- L-2,4-Diaminobutanoate <=> 1,3-Diaminopropane. L-2,4-Diaminobutanoate <=> 1,3-Diaminopropane + CO2 (R07650, EC 4.1.1.86). Catalysed by L-2,4-diaminobutyrate decarboxylase: ddc (CAURIS_02050).
- 3-Hydroxypimeloyl-CoA <=> 3-Oxopimeloyl-CoA. 3-Hydroxypimeloyl-CoA + NAD+ <=> 3-Oxopimeloyl-CoA + NADH + H+ (R05305, EC 1.1.1.35). Catalysed by 3-hydroxyacyl-CoA dehydrogenase: fadN.
- Ammonia <=> L-Glutamine. ATP + L-Glutamate + Ammonia <=> ADP + Orthophosphate + L-Glutamine (R00253, EC 6.3.1.2). Catalysed by glutamine synthetase: glnA1 (CAURIS_07840), glnA2 (CAURIS_07900).
- 3'-Phosphoadenylyl sulfate <=> Adenylyl sulfate. 3'-Phosphoadenylyl sulfate + H2O <=> Adenylyl sulfate + Orthophosphate (R00508, EC 3.1.3.7). Catalysed by 3'(2'), 5'-bisphosphate nucleotidase: cysQ (CAURIS_03395); bifunctional oligoribonuclease and PAP phosphatase NrnA: nrnA (CAURIS_06930).
- Thiosulfate <=> Sulfite. Thiosulfate + Cyanide ion <=> Sulfite + Thiocyanate (R01931, EC 2.8.1.1). Catalysed by thiosulfate/3-mercaptopyruvate sulfurtransferase: sseA1 (CAURIS_02625), sseA2 (CAURIS_10015).
- D-Glucose 1-phosphate <=> UDP-glucose. UTP + D-Glucose 1-phosphate <=> Diphosphate + UDP-glucose (R00289, EC 2.7.7.9). Catalysed by UTP--glucose-1-phosphate uridylyltransferase: gtaB (CAURIS_03550).
- UDP-glucose <=> UDP-glucuronate. UDP-glucose + H2O + 2 NAD+ <=> UDP-glucuronate + 2 NADH + 2 H+ (R00286, EC 1.1.1.22). Catalysed by UDPglucose 6-dehydrogenase: tuaD (CAURIS_10200).
- O-Phospho-L-serine <=> L-Serine. O-Phospho-L-serine + H2O <=> L-Serine + Orthophosphate (R00582, EC 3.1.3.3). Catalysed by phosphoserine phosphatase: serB2 (CAURIS_08955).
- Ethanol <=> Acetaldehyde. Ethanol + NAD+ <=> Acetaldehyde + NADH + H+ (R00754, EC 1.1.1.1). Catalysed by alcohol dehydrogenase, propanol-preferring: adh1 (CAURIS_08815), adh2 (CAURIS_10025).
- D-Fructose 1-phosphate <=> Glycerone phosphate. D-Fructose 1-phosphate <=> Glycerone phosphate + D-Glyceraldehyde (R02568, EC 4.1.2.13). Catalysed by fructose-bisphosphate aldolase, class II: fba.
- beta-D-Glucose <=> beta-D-Glucose 6-phosphate. ATP + beta-D-Glucose <=> ADP + beta-D-Glucose 6-phosphate (R01600, EC 2.7.1.2). Catalysed by glucokinase: nanK (CAURIS_06700), glkA (CAURIS_07625).
- beta-D-Glucose <=> beta-D-Glucose 6-phosphate. Polyphosphate + beta-D-Glucose <=> Polyphosphate + beta-D-Glucose 6-phosphate (R02187, EC 2.7.1.63). Catalysed by polyphosphate glucokinase: ppgK (CAURIS_06555).
- alpha-D-Glucose <=> alpha-D-Glucose 6-phosphate. ATP + alpha-D-Glucose <=> ADP + alpha-D-Glucose 6-phosphate (R01786, EC 2.7.1.2). Catalysed by glucokinase: nanK, glkA.
- alpha-D-Glucose <=> alpha-D-Glucose 6-phosphate. Polyphosphate + alpha-D-Glucose <=> Polyphosphate + alpha-D-Glucose 6-phosphate (R02189, EC 2.7.1.63). Catalysed by polyphosphate glucokinase: ppgK.
- D-Glucose 1-phosphate <=> alpha-D-Glucose 6-phosphate (R00959, EC 5.4.2.2). Catalysed by phosphoglucomutase: pgm (CAURIS_09060).
- Benzoyl phosphate <=> Benzoate. Benzoyl phosphate + H2O <=> Benzoate + Orthophosphate (R01421, EC 3.6.1.7). Catalysed by acylphosphatase: yccX (CAURIS_07185).
- L-Homoserine <=> O-Phospho-L-homoserine. ATP + L-Homoserine <=> ADP + O-Phospho-L-homoserine (R01771, EC 2.7.1.39). Catalysed by homoserine kinase: thrB (CAURIS_04580).
- O-Phospho-L-homoserine <=> L-Threonine. O-Phospho-L-homoserine + H2O <=> L-Threonine + Orthophosphate (R01466, EC 4.2.3.1). Catalysed by threonine synthase: thrC (CAURIS_07880).
- L-Homoserine <=> L-Aspartate 4-semialdehyde. L-Homoserine + NAD+ <=> L-Aspartate 4-semialdehyde + NADH + H+ (R01773, EC 1.1.1.3). Catalysed by homoserine dehydrogenase: hom (CAURIS_04575).
- L-Homoserine <=> L-Aspartate 4-semialdehyde. L-Homoserine + NADP+ <=> L-Aspartate 4-semialdehyde + NADPH + H+ (R01775, EC 1.1.1.3). Catalysed by homoserine dehydrogenase: hom.
- L-Homoserine <=> O-Succinyl-L-homoserine. Succinyl-CoA + L-Homoserine <=> CoA + O-Succinyl-L-homoserine (R01777, EC 2.3.1.46). Catalysed by homoserine O-acetyltransferase/O-succinyltransferase: metX (CAURIS_02475).
- N-Succinyl-LL-2,6-diaminoheptanedioate <=> LL-2,6-Diaminoheptanedioate. N-Succinyl-LL-2,6-diaminoheptanedioate + H2O <=> Succinate + LL-2,6-Diaminoheptanedioate (R02734, EC 3.5.1.18). Catalysed by succinyl-diaminopimelate desuccinylase: dapE2 (CAURIS_04235).
- LL-2,6-Diaminoheptanedioate <=> meso-2,6-Diaminoheptanedioate (R02735, EC 5.1.1.7). Catalysed by diaminopimelate epimerase: dapF (CAURIS_06730).
- meso-2,6-Diaminoheptanedioate <=> L-Lysine. meso-2,6-Diaminoheptanedioate <=> L-Lysine + CO2 (R00451, EC 4.1.1.20). Catalysed by diaminopimelate decarboxylase: lysA1 (CAURIS_04570).
- D-Allose 6-phosphate <=> D-Allulose 6-phosphate (R09030, EC 5.3.1.6). Catalysed by ribose 5-phosphate isomerase B: rpiB.
- O-Phospho-L-serine <=> 3-Phosphonooxypyruvate. O-Phospho-L-serine + 2-Oxoglutarate <=> 3-Phosphonooxypyruvate + L-Glutamate (R04173, EC 2.6.1.52). Catalysed by phosphoserine aminotransferase: serC (CAURIS_03305).
- 2,3,4,5-Tetrahydrodipicolinate <=> (2S,4S)-4-Hydroxy-2,3,4,5-tetrahydrodipicolinate. 2,3,4,5-Tetrahydrodipicolinate + NAD+ + H2O <=> (2S,4S)-4-Hydroxy-2,3,4,5-tetrahydrodipicolinate + NADH + H+ (R04198, EC 1.17.1.8). Catalysed by 4-hydroxy-tetrahydrodipicolinate reductase: dapB (CAURIS_06880).
- 2,3,4,5-Tetrahydrodipicolinate <=> (2S,4S)-4-Hydroxy-2,3,4,5-tetrahydrodipicolinate. 2,3,4,5-Tetrahydrodipicolinate + NADP+ + H2O <=> (2S,4S)-4-Hydroxy-2,3,4,5-tetrahydrodipicolinate + NADPH + H+ (R04199, EC 1.17.1.8). Catalysed by 4-hydroxy-tetrahydrodipicolinate reductase: dapB.
- 2,3,4,5-Tetrahydrodipicolinate <=> N-Succinyl-2-L-amino-6-oxoheptanedioate. Succinyl-CoA + 2,3,4,5-Tetrahydrodipicolinate + H2O <=> CoA + N-Succinyl-2-L-amino-6-oxoheptanedioate (R04365, EC 2.3.1.117). Catalysed by 2,3,4,5-tetrahydropyridine-2,6-dicarboxylate N-succinyltransferase: dapD1 (CAURIS_04215), dapD2 (CAURIS_04230).
- N-Succinyl-LL-2,6-diaminoheptanedioate <=> N-Succinyl-2-L-amino-6-oxoheptanedioate. N-Succinyl-LL-2,6-diaminoheptanedioate + 2-Oxoglutarate <=> N-Succinyl-2-L-amino-6-oxoheptanedioate + L-Glutamate (R04475, EC 2.6.1.17). Catalysed by acetylornithine/N-succinyldiaminopimelate aminotransferase: argD (CAURIS_05370).
- trans-3-Chloro-2-propene-1-ol <=> trans-3-Chloroallyl aldehyde. trans-3-Chloro-2-propene-1-ol + NAD+ <=> trans-3-Chloroallyl aldehyde + NADH + H+ (R05233, EC 1.1.1.1). Catalysed by alcohol dehydrogenase, propanol-preferring: adh1, adh2.
- cis-3-Chloro-2-propene-1-ol <=> cis-3-Chloroallyl aldehyde. cis-3-Chloro-2-propene-1-ol + NAD+ <=> cis-3-Chloroallyl aldehyde + NADH + H+ (R05234, EC 1.1.1.1). Catalysed by alcohol dehydrogenase, propanol-preferring: adh1, adh2.
- 1-Hydroxymethylnaphthalene <=> 1-Naphthaldehyde. 1-Hydroxymethylnaphthalene + NAD+ <=> 1-Naphthaldehyde + NADH + H+ (R06917, EC 1.1.1.1). Catalysed by alcohol dehydrogenase, propanol-preferring: adh1, adh2.
- (2-Naphthyl)methanol <=> 2-Naphthaldehyde. (2-Naphthyl)methanol + NAD+ <=> 2-Naphthaldehyde + NADH + H+ (R06927, EC 1.1.1.1). Catalysed by alcohol dehydrogenase, propanol-preferring: adh1, adh2.
- Methanesulfonic acid <=> Sulfite. Methanesulfonic acid + Reduced FMN + Oxygen <=> FMN + Sulfite + H2O + Formaldehyde (R10206, EC 1.14.14.34, 1.14.14.5). Catalysed by alkanesulfonate monooxygenase: ssuD (CAURIS_11015).

Modules complete in this genome
- Pentose phosphate pathway (Pentose phosphate cycle) (M00004)
- Pentose phosphate pathway, oxidative phase, glucose-6P => ribulose-5P (M00006)
- Pentose phosphate pathway, non-oxidative phase, fructose-6P => ribose-5P (M00007)
- Phosphate acetyltransferase-acetate kinase pathway, acetyl-CoA => acetate (M00579)
- Methylcitrate cycle (M00982)

Related pathways
- Glycolysis / Gluconeogenesis; Citrate cycle (TCA cycle); Pentose phosphate pathway; Fructose and mannose metabolism; Purine metabolism; Glycine, serine and threonine metabolism; Lysine biosynthesis; Lysine degradation; Tyrosine metabolism; Phenylalanine metabolism; Benzoate degradation; Inositol phosphate metabolism; Pyruvate metabolism; Chloroalkane and chloroalkene degradation; Naphthalene degradation; Glyoxylate and dicarboxylate metabolism; Methane metabolism; Carbon fixation by Calvin cycle; Other carbon fixation pathways; Vitamin B6 metabolism; Nicotinate and nicotinamide metabolism; Nitrogen metabolism; Sulfur metabolism
